Pathway: Lipoic acid metabolism - Francisella philomiragia subsp. philomiragia ATCC 25017
KEGG pathway fph00785
Organism: Francisella philomiragia subsp. philomiragia ATCC 25017 (Prokaryotes > Bacteria > other Gammaproteobacteria > Francisella)
Projected from a reference pathway through KEGG orthologs, so not all of it need apply to this organism.
Class: Metabolism > Metabolism of cofactors and vitamins

## Pyruvate oxidation, pyruvate => acetyl-CoA (module M00307, complete in this genome)
(1) Pyruvate + Thiamin diphosphate => 2-(alpha-Hydroxyethyl)thiamine diphosphate. Pyruvate + Thiamin diphosphate <=> 2-(alpha-Hydroxyethyl)thiamine diphosphate + CO2 (R00014, EC 1.2.4.1). Catalysed by pyruvate dehydrogenase E1 component: Fphi_1185.
(2) 2-(alpha-Hydroxyethyl)thiamine diphosphate + Enzyme N6-(lipoyl)lysine <=> [Dihydrolipoyllysine-residue acetyltransferase] S-acetyldihydrolipoyllysine + Thiamin diphosphate (R03270, EC 1.2.4.1). Catalysed by pyruvate dehydrogenase E1 component: Fphi_1185.
(3) [Dihydrolipoyllysine-residue acetyltransferase] S-acetyldihydrolipoyllysine => Acetyl-CoA + Enzyme N6-(dihydrolipoyl)lysine. Acetyl-CoA + Enzyme N6-(dihydrolipoyl)lysine <=> CoA + [Dihydrolipoyllysine-residue acetyltransferase] S-acetyldihydrolipoyllysine (R02569, EC 2.3.1.12). Catalysed by pyruvate dehydrogenase E2 component (dihydrolipoyllysine-residue acetyltransferase): Fphi_1186.
* Alternative to steps 1-3: Pyruvate => Acetyl-CoA. Pyruvate + CoA + NAD+ <=> Acetyl-CoA + CO2 + NADH + H+ (R00209, EC 1.2.1.104). Catalysed by pyruvate dehydrogenase E1 component: Fphi_1185; dihydrolipoyl dehydrogenase: Fphi_1187; pyruvate dehydrogenase E2 component (dihydrolipoyllysine-residue acetyltransferase): Fphi_1186.
(4) Enzyme N6-(dihydrolipoyl)lysine <=> Enzyme N6-(lipoyl)lysine. Enzyme N6-(dihydrolipoyl)lysine + NAD+ <=> Enzyme N6-(lipoyl)lysine + NADH + H+ (R07618, EC 1.8.1.4). Catalysed by dihydrolipoyl dehydrogenase: Fphi_1187.

## Lipoic acid biosynthesis, plants and bacteria, octanoyl-ACP => dihydrolipoyl-E2/H (module M00881, complete in this genome)
(1) Octanoyl-[acp] => [Lipoyl-carrier protein E2]-N6-octanoyl-L-lysine. Octanoyl-[acp] + Lipoyl-carrier protein E2 <=> [Lipoyl-carrier protein E2]-N6-octanoyl-L-lysine + Acyl-carrier protein (R12427, EC 2.3.1.181). Catalysed by lipoyl(octanoyl) transferase: Fphi_1706.
(2) [Lipoyl-carrier protein E2]-N6-octanoyl-L-lysine => Enzyme N6-(dihydrolipoyl)lysine. [Lipoyl-carrier protein E2]-N6-octanoyl-L-lysine + [Fe-S] cluster scaffold protein carrying a [4Fe-4S]2+ cluster + 2 S-Adenosyl-L-methionine + 2 Reduced [2Fe-2S] ferredoxin + 8 H+ <=> Enzyme N6-(dihydrolipoyl)lysine + [Fe-S] cluster scaffold protein + 2 Hydrogen sulfide + 4 Fe2+ + 2 L-Methionine + 2 5'-Deoxyadenosine + 2 Oxidized [2Fe-2S] ferredoxin (R12423, EC 2.8.1.8). Catalysed by lipoyl synthase: Fphi_1563.
(3) From the substrate of step 1: Octanoyl-[acp] => [Glycine cleavage system H]-N6-octanoyl-L-lysine. Octanoyl-[acp] + Glycine cleavage system H <=> [Glycine cleavage system H]-N6-octanoyl-L-lysine + Acyl-carrier protein (R12428, EC 2.3.1.181). Catalysed by lipoyl(octanoyl) transferase: Fphi_1706.
(4) [Glycine cleavage system H]-N6-octanoyl-L-lysine => Dihydrolipoylprotein. [Glycine cleavage system H]-N6-octanoyl-L-lysine + [Fe-S] cluster scaffold protein carrying a [4Fe-4S]2+ cluster + 2 S-Adenosyl-L-methionine + 2 Reduced [2Fe-2S] ferredoxin + 8 H+ <=> Dihydrolipoylprotein + [Fe-S] cluster scaffold protein + 2 Hydrogen sulfide + 4 Fe2+ + 2 L-Methionine + 2 5'-Deoxyadenosine + 2 Oxidized [2Fe-2S] ferredoxin (R12424, EC 2.8.1.8). Catalysed by lipoyl synthase: Fphi_1563.

## Glycine cleavage system (module M00621, complete in this genome)
(1) Glycine + Lipoylprotein <=> [Protein]-S8-aminomethyldihydrolipoyllysine + CO2 (R03425, EC 1.4.4.2). Catalysed by glycine cleavage system P protein (glycine dehydrogenase) subunit 1: Fphi_0338; glycine cleavage system P protein (glycine dehydrogenase) subunit 2: Fphi_0337.
(2) [Protein]-S8-aminomethyldihydrolipoyllysine + Tetrahydrofolate <=> Dihydrolipoylprotein + 5,10-Methylenetetrahydrofolate + Ammonia (R04125, EC 2.1.2.10). Catalysed by glycine cleavage system T protein (aminomethyltransferase): Fphi_0340.
(3) Dihydrolipoylprotein <=> Lipoylprotein. Dihydrolipoylprotein + NAD+ <=> Lipoylprotein + NADH + H+ (R03815, EC 1.8.1.4). Catalysed by dihydrolipoyl dehydrogenase: Fphi_1187.
(4) From the substrate of step 2: Glycine + Tetrahydrofolate => Ammonia + 5,10-Methylenetetrahydrofolate. Glycine + Tetrahydrofolate + NAD+ <=> 5,10-Methylenetetrahydrofolate + Ammonia + CO2 + NADH + H+ (R01221, EC 1.4.1.27). Catalysed by glycine cleavage system P protein (glycine dehydrogenase) subunit 1: Fphi_0338; glycine cleavage system P protein (glycine dehydrogenase) subunit 2: Fphi_0337; dihydrolipoyl dehydrogenase: Fphi_1187; glycine cleavage system T protein (aminomethyltransferase): Fphi_0340; glycine cleavage system H protein: Fphi_0113, Fphi_0339.

## Further reactions
* 2-Oxoglutarate + Thiamin diphosphate => 3-Carboxy-1-hydroxypropyl-ThPP. 2-Oxoglutarate + Thiamin diphosphate <=> 3-Carboxy-1-hydroxypropyl-ThPP + CO2 (R00621, EC 1.2.4.2). Catalysed by 2-oxoglutarate dehydrogenase E1 component: Fphi_0973.
* 3-Carboxy-1-hydroxypropyl-ThPP + Enzyme N6-(lipoyl)lysine <=> [Dihydrolipoyllysine-residue succinyltransferase] S-succinyldihydrolipoyllysine + Thiamin diphosphate (R03316, EC 1.2.4.2). Catalysed by 2-oxoglutarate dehydrogenase E1 component: Fphi_0973.
* [Dihydrolipoyllysine-residue succinyltransferase] S-glutaryldihydrolipoyllysine => Enzyme N6-(dihydrolipoyl)lysine + Glutaryl-CoA. Glutaryl-CoA + Enzyme N6-(dihydrolipoyl)lysine <=> CoA + [Dihydrolipoyllysine-residue succinyltransferase] S-glutaryldihydrolipoyllysine (R02571, EC 2.3.1.61). Catalysed by 2-oxoglutarate dehydrogenase E2 component (dihydrolipoamide succinyltransferase): Fphi_0974.
* [Dihydrolipoyllysine-residue succinyltransferase] S-succinyldihydrolipoyllysine => Succinyl-CoA + Enzyme N6-(dihydrolipoyl)lysine. Succinyl-CoA + Enzyme N6-(dihydrolipoyl)lysine <=> CoA + [Dihydrolipoyllysine-residue succinyltransferase] S-succinyldihydrolipoyllysine (R02570, EC 2.3.1.61). Catalysed by 2-oxoglutarate dehydrogenase E2 component (dihydrolipoamide succinyltransferase): Fphi_0974.
* (R)-Lipoate => Lipoyl-AMP. ATP + (R)-Lipoate <=> Diphosphate + Lipoyl-AMP (R07770, EC 6.3.1.20). Catalysed by lipoate---protein ligase: Fphi_1594.
* Octanoic acid => [Lipoyl-carrier protein E2]-N6-octanoyl-L-lysine. ATP + Octanoic acid + Lipoyl-carrier protein E2 <=> [Lipoyl-carrier protein E2]-N6-octanoyl-L-lysine + AMP + Diphosphate (R12429, EC 6.3.1.20). Catalysed by lipoate---protein ligase: Fphi_1594.
* (R)-Lipoate => Lipoylprotein. ATP + (R)-Lipoate + Glycine cleavage system H <=> Lipoylprotein + AMP + Diphosphate (R12433, EC 6.3.1.20). Catalysed by lipoate---protein ligase: Fphi_1594.
* Dihydrolipoate => Dihydrolipoyl-AMP. ATP + Dihydrolipoate <=> Dihydrolipoyl-AMP + Diphosphate (R12434). Catalysed by lipoate---protein ligase: Fphi_1594.
* (R)-Lipoate => Enzyme N6-(lipoyl)lysine. ATP + (R)-Lipoate + Lipoyl-carrier protein E2 <=> Enzyme N6-(lipoyl)lysine + AMP + Diphosphate (R12449, EC 6.3.1.20). Catalysed by lipoate---protein ligase: Fphi_1594.

## Modules complete in this genome
* Glycine cleavage system (M00621)
* Pyruvate oxidation, pyruvate => acetyl-CoA (M00307)
* Lipoic acid biosynthesis, plants and bacteria, octanoyl-ACP => dihydrolipoyl-E2/H (M00881)
